# Cardiolipin Biosynthesis CL(a-13:0/19:0/19:0/24:0) (SMP0245332)

Organism: Homo sapiens
Category: Metabolite Pathway / Metabolic

## Reactions among these elements
1. Dihydroxyacetone phosphate + NADH => Glycerol 3-phosphate + NAD; catalyst: Glycerol-3-phosphate dehydrogenase [NAD(+)], cytoplasmic (GPD1)
2. Anteisotridecanoyl-CoA + Glycerol 3-phosphate => Coenzyme A + LysoPA(a-13:0/0:0); catalyst: Glycerol-3-phosphate acyltransferase (GPAM)

## Proteins
Glycerol-3-phosphate dehydrogenase [NAD(+)], cytoplasmic (GPD1, P21695); 1-Acyl-sn-glycerol-3-phosphate acyltransferase epsilon (AGPAT5, Q9NUQ2); Phosphatidate cytidylyltransferase 2 (CDS2, O95674); CDP-diacylglycerol--glycerol-3-phosphate 3-phosphatidyltransferase, mitochondrial (PGS1, Q32NB8); Phosphatidylglycerophosphatase and protein-tyrosine phosphatase 1 (PTPMT1, Q8WUK0); Cardiolipin synthase (CRLS1, Q9UJA2); Glycerol-3-phosphate acyltransferase

## Genes in the diagram
GPAM

## Metabolites
Anteisotridecanoyl-CoA; Coenzyme A; Cytidine monophosphate; Cytidine triphosphate; Dihydroxyacetone phosphate; Glycerol 3-phosphate; Hydrogen Ion; LysoPA(a-13:0/0:0); NAD; NADH; Nonadecanoyl-CoA; PG(16:0/16:0); Phosphate; Pyrophosphate; Water

## Description
Cardiolipin (CL) is an important component of the inner mitochondrial membrane where it constitutes about 20% of the total lipid composition. It is essential for the optimal function of numerous enzymes that are involved in mitochondrial energy metabolism (Wikipedia). Cardiolipin biosynthesis occurs mainly in the mitochondria, but there also exists an alternative synthesis route for CDP-diacylglycerol that takes place in the endoplasmic reticulum. This second route may supplement this pathway. All membrane-localized enzymes are coloured dark green in the image. First, dihydroxyacetone phosphate (or glycerone phosphate) from glycolysis is used by the cytosolic enzyme glycerol-3-phosphate dehydrogenase [NAD(+)] to synthesize sn-glycerol 3-phosphate. Second, the mitochondrial outer membrane enzyme glycerol-3-phosphate acyltransferase esterifies an acyl-group to the sn-1 position of sn-glycerol 3-phosphate to form 1-acyl-sn-glycerol 3-phosphate (lysophosphatidic acid or LPA). Third, the enzyme 1-acyl-sn-glycerol-3-phosphate acyltransferase converts LPA into phosphatidic acid (PA or 1,2-diacyl-sn-glycerol 3-phosphate) by esterifying an acyl-group to the sn-2 position of the glycerol backbone. PA is then transferred to the inner mitochondrial membrane to continue cardiolipin synthesis. Fourth, magnesium-dependent phosphatidate cytidylyltransferase catalyzes the conversion of PA into CDP-diacylglycerol. Fifth, CDP-diacylglycerol--glycerol-3-phosphate 3-phosphatidyltransferase synthesizes phosphatidylglycerophosphate (PGP). Sixth, phosphatidylglycerophosphatase and protein-tyrosine phosphatase dephosphorylates PGP to form phosphatidylglycerol (PG). Last, cardiolipin synthase catalyzes the synthesis of cardiolipin by transferring a phosphatidyl group from a second CDP-diacylglycerol to PG. It requires a divalent metal cation cofactor.

## References
PMID 16678169, PMID 21173190, PMID 22409430, PMID 18238778, PMID 16460752, PMID 24549054, PMID 7772607, PMID 14702039, PMID 17974005